KBase model GCF_000968195.1: Glycerolipid metabolism
Organism: Xenorhabdus doucetiae
3 reactions and 4 genes.
The model file names no subsystems; reactions are grouped by the subsystem or pathway that their identifiers have in BiGG, VMH, KEGG or MetaCyc, so a group may be only a fragment of its pathway.

- NAD + Glycerol ⇌ NADH + H+ + Glycerone in the cytosol. glycerol:NAD+ 2-oxidoreductase (EC 1.1.1.6), encoded by XDD1_RS16570. KEGG R01034.
- ATP + Glycerol ⇌ ADP + H+ + Glycerol-3-phosphate in the cytosol. ATP:glycerol 3-phosphotransferase (EC 2.7.1.30), encoded by XDD1_RS00940. KEGG R00847.
- NAD + Glycerol ⇌ NADH + H+ + D-Glyceraldehyde in the cytosol. Glycerol:NAD+ oxidoreductase (EC 1.1.1.-, 1.1.1.1, 1.1.1.21), encoded by XDD1_RS10315 and XDD1_RS07030. KEGG R01036.